160.25 (emmamglass/PATHGENN): Starch and sucrose metabolism
Organism: Treponema pallidum
3 reactions and 3 genes.
The model file names no subsystems; reactions are grouped by the subsystem or pathway that their identifiers have in BiGG, VMH, KEGG or MetaCyc, so a group may be only a fragment of its pathway.
The model names genes by KEGG entries, such as kmi:VW41_12890. These are probably homologs, not this organism's own genes.

1. Alpha,Alpha-Trehalase (Vacuolar) (rxn30442_c), EC 3.2.1.28
   TRHL + H2O <-> 2 D-Glucose  (cytosol)
   Genes: kmi:VW41_12890

2. Hexokinase (rxn38344_c), EC 2.7.1.1, 2.7.1.4
   FRUCTOSE + ATP <-> ADP + H+ + 6-O-phosphonato-beta-D-fructofuranose  (cytosol)
   Genes: tpa:TP_0505

3. 1,4-alpha-D-Glucan:orthophosphate alpha-D-glucosyltransferase (rxn31426_c), EC 2.4.1.1
   Amylose + Glucose-1-phosphate <-> Starch + Phosphate  (cytosol)
   Genes: tbe:Trebr_1377